Pathway: Degradation of flavonoids - Mycobacterium tuberculosis variant bovis BCG Tokyo 172
KEGG pathway mbt00946
Organism: Mycobacterium tuberculosis variant bovis BCG Tokyo 172 (Prokaryotes > Bacteria > Actinomycetota > Mycobacterium)
Genes are placed on KEGG's reference pathway by orthology. The organism may not use every step.
Class: Metabolism > Biosynthesis of other secondary metabolites

Flavonoids are polyphenolic compounds with the C6-C3-C6 skeleton structure. Natural flavonoids, including their O-glycoside and C-glycoside forms, are synthesized as plant secondary metabolites and thus ubiquitously found in foods of plant origin. Because of the potential health benefits of dietary flavonoids, there has been much interest in characterizing the involvement of gut microbiome and identifying key metabolites and their interactions. For example, equol metabolized from soy products is known to have estrogenic activity.

## Reactions
  Daidzin => Daidzein. Daidzin + H2O <=> Daidzein + beta-D-Glucose (R13051, EC 3.2.1.21). Catalysed by beta-glucosidase: bglS (JTY_0192).
  Genistin => Genistein. Genistin + H2O <=> Genistein + beta-D-Glucose (R13052, EC 3.2.1.21). Catalysed by beta-glucosidase: bglS.
  Isoquercitrin => Quercetin. Isoquercitrin + H2O <=> Quercetin + beta-D-Glucose (R13065, EC 3.2.1.21). Catalysed by beta-glucosidase: bglS.
  Naringenin 7-O-beta-D-glucoside => Naringenin. Naringenin 7-O-beta-D-glucoside + H2O <=> Naringenin + beta-D-Glucose (R13081, EC 3.2.1.21). Catalysed by beta-glucosidase: bglS.
